One subsystem of EMBL GEMs Bosea thiooxidans DSM 9653, a genome-scale metabolic model of Bosea thiooxidans DSM 9653: 27 reactions and 23 genes.
The model file names no subsystems; reactions are grouped by the subsystem or pathway that their identifiers have in BiGG, VMH, KEGG or MetaCyc, so a group may be only a fragment of its pathway.

1. Murein D,D-endopeptidase (murein3px4p) (periplasm)
   H2O + Two disacharide linked murein units, tripeptide crosslinked tetrapeptide (A2pm->D-ala) (middle of chain) -> Two linked disacharide tetrapeptide and tripeptide murein units (uncrosslinked, middle of chain)  (periplasm)
   Genes: WP_079591415.1

2. Murein lytic transglycosylase (murein4p3p) (periplasm)
   Two linked disacharide tetrapeptide and tripeptide murein units (uncrosslinked, middle of chain) -> N-Acetyl-D-glucosamine(anhydrous)N-Acetylmuramyl-tripeptide + N-Acetyl-D-glucosamine(anhydrous)N-Acetylmuramyl-tetrapeptide  (periplasm)
   Genes: WP_055726396.1 or WP_055729903.1 or WP_079591517.1 or WP_079591695.1 or WP_079591899.1

3. N-Acetyl-D-glucosamine(anhydrous)N-Acetylmuramyl-tripeptide amidase (periplasm)
   N-Acetyl-D-glucosamine(anhydrous)N-Acetylmuramyl-tripeptide + H2O -> L-alanine-D-glutamate-meso-2,6-diaminoheptanedioate + N-Acetyl-D-glucosamine(anhydrous)N-Acetylmuramic acid  (periplasm)
   Genes: WP_079591246.1

4. Tripeptide (LalaDgluMdap) transport via ABC system (periplasm)
   ATP [cytosol] + H2O [cytosol] + L-alanine-D-glutamate-meso-2,6-diaminoheptanedioate [periplasm] -> L-alanine-D-glutamate-meso-2,6-diaminoheptanedioate [cytosol] + ADP [cytosol] + H+ [cytosol] + Phosphate [cytosol]
   Genes: WP_055729637.1 and WP_055730390.1 and WP_055730632.1 and WP_079592073.1 and WP_079592122.1

5. UDP-N-acetylmuramate:L-alanyl-gamma-D-glutamyl-meso-diaminopimelate ligase
   L-alanine-D-glutamate-meso-2,6-diaminoheptanedioate + ATP + UDP-N-acetylmuramate -> ADP + H+ + Phosphate + UDP-N-acetylmuramoyl-L-alanyl-D-gamma-glutamyl-meso-2,6-diaminopimelate  (cytosol)

6. N-Acetyl-D-glucosamine(anhydrous)N-Acetylmuramyl-tetrapeptide amidase (periplasm)
   N-Acetyl-D-glucosamine(anhydrous)N-Acetylmuramyl-tetrapeptide + H2O -> L-alanine-D-glutamate-meso-2,6-diaminoheptanedioate-D-alanine + N-Acetyl-D-glucosamine(anhydrous)N-Acetylmuramic acid  (periplasm)
   Genes: WP_079591246.1

7. Tetrapeptide (LalaDgluMdapDala) transport via ABC system (periplasm)
   ATP [cytosol] + H2O [cytosol] + L-alanine-D-glutamate-meso-2,6-diaminoheptanedioate-D-alanine [periplasm] -> L-alanine-D-glutamate-meso-2,6-diaminoheptanedioate-D-alanine [cytosol] + ADP [cytosol] + H+ [cytosol] + Phosphate [cytosol]
   Genes: (WP_055726622.1 and WP_055729637.1 and WP_055730390.1 and WP_055730632.1 and WP_079592073.1) or (WP_055729637.1 and WP_055730390.1 and WP_055730632.1 and WP_079592073.1 and WP_079592122.1)

8. Tetrapeptide L,D-carboxypeptidase
   L-alanine-D-glutamate-meso-2,6-diaminoheptanedioate-D-alanine + H2O -> L-alanine-D-glutamate-meso-2,6-diaminoheptanedioate + D-Alanine  (cytosol)

9. GlcNAc-anhMurNAc tetrapeptide transport in via proton symport (periplasm)
   N-Acetyl-D-glucosamine(anhydrous)N-Acetylmuramyl-tetrapeptide [periplasm] + H+ [periplasm] -> N-Acetyl-D-glucosamine(anhydrous)N-Acetylmuramyl-tetrapeptide [cytosol] + H+ [cytosol]

10. N-Acetyl-D-glucosamine(anhydrous)N-Acetylmuramyl-tetrapeptide amidase
   N-Acetyl-D-glucosamine(anhydrous)N-Acetylmuramyl-tetrapeptide + H2O -> L-alanine-D-glutamate-meso-2,6-diaminoheptanedioate-D-alanine + N-Acetyl-D-glucosamine(anhydrous)N-Acetylmuramic acid  (cytosol)
   Genes: WP_055728846.1

11. N-Acetyl-D-glucosamine(anhydrous)N-Acetylmuramyl beta -1,4-N-acetylglucosaminidase
   N-Acetyl-D-glucosamine(anhydrous)N-Acetylmuramic acid + H2O -> N-Acetyl-D-glucosamine + 1,6-anhydrous-N-Acetylmuramate  (cytosol)
   Genes: WP_055726551.1

12. N-acetylglucosamine kinase, EC 2.7.1.59
   N-Acetyl-D-glucosamine + ATP -> N-Acetyl-D-glucosamine 6-phosphate + ADP + H+  (cytosol)
   Genes: WP_055729151.1

13. 1,6-anhydrous-N-Acetylmuramate kinase
   1,6-anhydrous-N-Acetylmuramate + ATP + H2O -> N-acetylmuramate 6-phosphate + ADP + H+  (cytosol)
   Genes: WP_055730780.1 or WP_079592021.1

14. N-Acetyl-D-glucosamine(anhydrous)N-Acetylmuramyl-tetrapeptide L,D-carboxypeptidase
   N-Acetyl-D-glucosamine(anhydrous)N-Acetylmuramyl-tetrapeptide + H2O -> D-Alanine + N-Acetyl-D-glucosamine(anhydrous)N-Acetylmuramyl-tripeptide  (cytosol)

15. N-Acetyl-D-glucosamine(anhydrous)N-Acetylmuramyl-tripeptide amidase
   N-Acetyl-D-glucosamine(anhydrous)N-Acetylmuramyl-tripeptide + H2O -> L-alanine-D-glutamate-meso-2,6-diaminoheptanedioate + N-Acetyl-D-glucosamine(anhydrous)N-Acetylmuramic acid  (cytosol)
   Genes: WP_055728846.1

16. N-Acetyl-D-glucosamine(anhydrous)N-Acetylmuramyl-tripeptide beta -1,4-N-acetylglucosaminidase
   N-Acetyl-D-glucosamine(anhydrous)N-Acetylmuramyl-tripeptide + H2O -> N-Acetyl-D-glucosamine + 1,6-anhydrous-N-Acetylmuramyl-tripeptide  (cytosol)
   Genes: WP_055726551.1

17. Anhydrous-N-Acetylmuramyl-tripeptide amidase
   1,6-anhydrous-N-Acetylmuramyl-tripeptide + H2O -> L-alanine-D-glutamate-meso-2,6-diaminoheptanedioate + 1,6-anhydrous-N-Acetylmuramate  (cytosol)
   Genes: WP_055728846.1

18. N-Acetyl-D-glucosamine(anhydrous)N-Acetylmuramyl-tetrapeptide beta -1,4-N-acetylglucosaminidase
   N-Acetyl-D-glucosamine(anhydrous)N-Acetylmuramyl-tetrapeptide + H2O -> N-Acetyl-D-glucosamine + 1,6-anhydrous-N-Acetylmuramyl-tetrapeptide  (cytosol)
   Genes: WP_055726551.1

19. Anhydrous-N-Acetylmuramyl-tetrapeptide amidase
   1,6-anhydrous-N-Acetylmuramyl-tetrapeptide + H2O -> L-alanine-D-glutamate-meso-2,6-diaminoheptanedioate-D-alanine + 1,6-anhydrous-N-Acetylmuramate  (cytosol)
   Genes: WP_055728846.1

20. Murein D,D-endopeptidase (murein5px4p) (periplasm)
   H2O + Two disacharide linked murein units, pentapeptide crosslinked tetrapeptide (A2pm->D-ala) (middle of chain) -> Two linked disacharide pentapeptide and tetrapeptide murein units (uncrosslinked, middle of chain)  (periplasm)
   Genes: WP_079591415.1

21. Murein D,D-endopeptidase (murein4px4px4p) (periplasm)
   H2O + Three disacharide linked murein units (tetrapeptide crosslinked tetrapeptide (A2pm->D-ala) & tetrapeptide corsslinked tetrapeptide (A2pm->D-ala)) (middle of chain) -> Three disacharide linked murein units (tetrapeptide crosslinked tetrapeptide (A2pm->D-ala), one uncrosslinked tetrapaptide) (middle of chain)  (periplasm)
   Genes: WP_079591415.1

22. Murein lytic transglycosylase (murein4px4p4p) (periplasm)
   Three disacharide linked murein units (tetrapeptide crosslinked tetrapeptide (A2pm->D-ala), one uncrosslinked tetrapaptide) (middle of chain) -> N-Acetyl-D-glucosamine(anhydrous)N-Acetylmuramyl-tetrapeptide + Two disacharide linked murein units, tetrapeptide corsslinked tetrapeptide (A2pm->D-ala) (middle of chain)  (periplasm)
   Genes: WP_055726396.1 or WP_055729903.1 or WP_079591517.1 or WP_079591695.1 or WP_079591899.1

23. Murein D,D-endopeptidase (murein4px4p) (periplasm)
   H2O + Two disacharide linked murein units, tetrapeptide corsslinked tetrapeptide (A2pm->D-ala) (middle of chain) -> Two linked disacharide tetrapeptide murein units (uncrosslinked, middle of chain)  (periplasm)
   Genes: WP_079591415.1

24. Murein lytic transglycosylase (murein4p4p) (periplasm)
   Two linked disacharide tetrapeptide murein units (uncrosslinked, middle of chain) -> 2 N-Acetyl-D-glucosamine(anhydrous)N-Acetylmuramyl-tetrapeptide  (periplasm)
   Genes: WP_055726396.1 or WP_055729903.1 or WP_079591517.1 or WP_079591695.1 or WP_079591899.1

25. Murein L,D-endopeptidase (murein3px3p) (periplasm)
   H2O + Two disacharide linked murein units, tripeptide crosslinked tripeptide (A2pm->A2pm) (middle of chain) -> Two linked disacharide tripeptide murein units (uncrosslinked, middle of chain)  (periplasm)
   Genes: WP_055727660.1 or WP_055729818.1 or WP_079591204.1 or WP_079591248.1 or WP_079591432.1

26. Murein lytic transglycosylase (murein3p3p) (periplasm)
   Two linked disacharide tripeptide murein units (uncrosslinked, middle of chain) -> 2 N-Acetyl-D-glucosamine(anhydrous)N-Acetylmuramyl-tripeptide  (periplasm)
   Genes: WP_055726396.1 or WP_055729903.1 or WP_079591517.1 or WP_079591695.1 or WP_079591899.1

27. Murein L,D-endopeptidase (murein5px3p) (periplasm)
   H2O + Two disacharide linked murein units, pentapeptide corsslinked tripeptide (A2pm->A2pm) (middle of chain) -> Two linked disacharide pentapeptide and tripeptide murein units (uncrosslinked, middle of chain)  (periplasm)
   Genes: WP_055727660.1 or WP_055729818.1 or WP_079591204.1 or WP_079591248.1 or WP_079591432.1

Genes: WP_055729637.1, WP_055730390.1, WP_055730632.1, WP_079592073.1, WP_079592122.1, WP_055726622.1, WP_055729151.1, WP_055728846.1, WP_079591246.1, WP_055726551.1, WP_055730780.1, WP_079592021.1, WP_079591415.1, WP_055727660.1, WP_055729818.1, WP_079591204.1, WP_079591248.1, WP_079591432.1, WP_055726396.1, WP_055729903.1, WP_079591517.1, WP_079591695.1, WP_079591899.1

Subsystem: Murein Recycling